One subsystem of Generated by homology with MetaCyc database (JunGeng/Microbiota-D3), a genome-scale metabolic model of Streptococcus sp. oral taxon 071 str. 73H25AP: 3 reactions and 3 genes.

- ATP + alpha-D-glucopyranose 1-phosphate + H+ => ADP-alpha-D-glucose + diphosphate in the system. ADP-glucose pyrophosphorylase;glucose 1-phosphate adenylyltransferase;glucose-1-phosphate adenylyltransferase (EC 2.7.7.27), encoded by WP_000787255.1.
- alpha-D-glucopyranose 1-phosphate <=> D-glucose-6-phosphate in the system. phosphoglucomutase;alpha-phosphoglucomutase (EC 5.4.2.2), encoded by WP_000222138.1.
- D-glucose-6-phosphate <=> beta-D-fructofuranose 6-phosphate in the system. phosphohexose isomerase;phosphoglucose isomerase;glucose-6-phosphate isomerase;Glucose-6-phosphate isomerase;glucose 6-phosphate isomerase (EC 5.3.1.9), encoded by WP_000018252.1.

Subsystem: starch biosynthesis